One subsystem of Pseudomonas_aeruginosa_W45909_SEED_model (liaochen1988/Source_code_for_Pseudomonas_Metabolomics_Paper), a genome-scale metabolic model of Pseudomonas aeruginosa: 10 reactions and 1 gene.
The model file names no subsystems; reactions are grouped by the subsystem or pathway that their identifiers have in BiGG, VMH, KEGG or MetaCyc, so a group may be only a fragment of its pathway.

reaction | equation | compartment | EC | gene rule | PMID
rxn11726 | H2O + (7Z,10Z,13Z,16Z)-Docosatetraenoyl-CoA <=> CoA + 2 H+ + Adrenic acid | cytosol_0 | 3.1.2.- | fig|287.6636.peg.1411 | -
rxn11723 | H2O + Nervonoyl-CoA <=> CoA + 2 H+ + Nervonic acid | cytosol_0 | 3.1.2.- | fig|287.6636.peg.1411 | -
rxn11724 | H2O + (7Z,10Z,13Z,16Z,19Z)-Docosapentaenoyl-CoA <=> CoA + 2 H+ + Docosapentaenoic acid | cytosol_0 | 3.1.2.- | fig|287.6636.peg.1411 | -
rxn11721 | H2O + Icosenoyl-CoA <=> CoA + 2 H+ + Icosenoic acid | cytosol_0 | 3.1.2.- | fig|287.6636.peg.1411 | -
rxn11719 | H2O + Behenoyl-CoA <=> CoA + H+ + Docosanoate | cytosol_0 | 3.1.2.- | fig|287.6636.peg.1411 | -
rxn11722 | H2O + Docosenoyl-CoA <=> CoA + 2 H+ + Erucic acid | cytosol_0 | 3.1.2.- | fig|287.6636.peg.1411 | -
rxn11801 | H2O + (13Z,16Z)-Docosadi-13,16-enoyl-CoA <=> CoA + 2 H+ + 13,16-Docosadienoic acid | cytosol_0 | 3.1.2.- | fig|287.6636.peg.1411 | -
rxn11727 | H2O + (11Z,14Z,17Z)-Icosatrienoyl-CoA <=> CoA + 2 H+ + ETA | cytosol_0 | 3.1.2.- | fig|287.6636.peg.1411 | -
rxn11720 | H2O + Lignoceroyl-CoA <=> CoA + 2 H+ + tetracosanoate | cytosol_0 | 3.1.2.- | fig|287.6636.peg.1411 | -
rxn11725 | H2O + (11Z,14Z)-Icosadienoyl-CoA <=> CoA + 2 H+ + Icosadienoic acid | cytosol_0 | 3.1.2.- | fig|287.6636.peg.1411 | -

Subsystem: Biosynthesis of unsaturated fatty acids